AGORA2 Ruminococcaceae nov ERR2221184: Pentose and glucuronate interconversions
Organism: Ruminococcaceae nov ERR2221184
4 reactions and 7 genes.

- L-arabinitol + NADP+ <=> L-arabinose + H+ + NADPH in the cytosol. L-arabinitol:NADP oxidoreductase (EC 1.1.1.21), encoded by ERR2221184.contigs.RAST.CDS.2174 or ERR2221184.contigs.RAST.CDS.465 or ERR2221184.contigs.RAST.CDS.1184 or ERR2221184.contigs.RAST.CDS.106.
- 2-Dehydro-3-deoxy-D-gluconate + ATP => 2-Dehydro-3-deoxy-D-gluconate 6-phosphate + ADP + H+ in the cytosol. 2-dehydro-3-deoxygluconokinase (EC 2.7.1.178, 2.7.1.45), encoded by ERR2221184.contigs.RAST.CDS.1070.
- L-Ribulose 5-phosphate <=> D-xylulose 5-phosphate(2-) in the cytosol. L-ribulose-phosphate 4-epimerase (EC 5.1.3.4), encoded by ERR2221184.contigs.RAST.CDS.744.
- ATP + L-xylulose <=> ADP + H+ + L-Xylulose 1-phosphate in the cytosol. Rhamnulokinase (EC 2.7.1.5), encoded by ERR2221184.contigs.RAST.CDS.1468.

Genes: ERR2221184.contigs.RAST.CDS.2174, ERR2221184.contigs.RAST.CDS.465, ERR2221184.contigs.RAST.CDS.1184, ERR2221184.contigs.RAST.CDS.106, ERR2221184.contigs.RAST.CDS.1070, ERR2221184.contigs.RAST.CDS.744, ERR2221184.contigs.RAST.CDS.1468